Fermentations: Mixed acid in Lactococcus lactis subsp. lactis Il1403
Subsystem of Lactococcus_lactis_subsp._lactis_Il1403_SEED_model (yw595/SEED), a genome-scale metabolic model of Lactococcus lactis subsp. lactis Il1403. It holds 3 reactions and 3 genes.

1. ATP:acetate phosphotransferase, EC 2.7.2.15
   ATP + Acetate + H+ ⇌ ADP + Acetylphosphate  (cytosol)
   Genes: peg.2066 and peg.2067

2. Ethanol:NAD+ oxidoreductase, EC 1.1.1.1
   NAD + Ethanol ⇌ NADH + H+ + Acetaldehyde  (cytosol)
   Genes: peg.2210

3. acetaldehyde:NAD+ oxidoreductase (CoA-acetylating), EC 1.2.1.10
   NAD + CoA + Acetaldehyde ⇌ NADH + Acetyl-CoA + H+  (cytosol)
   Genes: peg.2210

Genes: peg.2066, peg.2067, peg.2210